output_pathwaytools_UTI89 (PaulineGHG/aucomana), a genome-scale metabolic model of an organism or community that the file does not name: subsystems with one or two reactions (part 3 of 6)

1. formate dehydrogenase (menaquinone)
   a menaquinone [cytosol] + 2 H+ [cytosol] + formate [extracellular] → a menaquinol [cytosol] + CO2 [extracellular] + H+ [extracellular]
   Genes: (UTI89_C1689) or (UTI89_C1692) or (UTI89_C4479) or (UTI89_C1691) or (UTI89_C4480)
Subsystem: formate to trimethylamine N-oxide electron transfer

1. formate dehydrogenase (menaquinone)
   a menaquinone [cytosol] + 2 H+ [cytosol] + formate [extracellular] → a menaquinol [cytosol] + CO2 [extracellular] + H+ [extracellular]
   Genes: (UTI89_C1689) or (UTI89_C1692) or (UTI89_C4479) or (UTI89_C1691) or (UTI89_C4480)
2. cytochrome c protein, subunit of nitrate reductase, periplasmic
   nitrate [cytosol] + 2 H+ [cytosol] + a menaquinol [cytosol] → nitrite [cytosol] + H2O [cytosol] + a menaquinone [cytosol] + 2 H+ [extracellular]
   Genes: (UTI89_C2480) or (UTI89_C2484) or (UTI89_C2482) or (UTI89_C2481) or (UTI89_C2483) or (UTI89_C2485) or (UTI89_C1421) or (UTI89_C1424) or (UTI89_C1423) or (UTI89_C1684) or (UTI89_C1422) or (UTI89_C1683) or (UTI89_C1686) or (UTI89_C1685)
Subsystem: nitrate reduction III (dissimilatory)

1. formate dehydrogenase (menaquinone)
   a menaquinone [cytosol] + 2 H+ [cytosol] + formate [extracellular] → a menaquinol [cytosol] + CO2 [extracellular] + H+ [extracellular]
   Genes: (UTI89_C1689) or (UTI89_C1692) or (UTI89_C4479) or (UTI89_C1691) or (UTI89_C4480)
2. NrfA, cytochrome C552, subunit of nitrite reductase complex
   nitrite + 6 a reduced [NrfB protein] + 8 H+ → 2 H2O + 6 an oxidized [NrfB protein] + ammonium  (extracellular)
   Genes: UTI89_C4660
Subsystem: formate to nitrite electron transfer

1. putative ferredoxin-like protein YdhY
   H2O + 2 an oxidized ferredoxin [iron-sulfur] cluster + a formylmethanofuran ⇌ 2 a reduced ferredoxin [iron-sulfur] cluster + a methanofuran + CO2 + H+  (cytosol)
   Genes: UTI89_C1866
Subsystem: methyl-coenzyme M oxidation to CO2

1. putative ferredoxin-like protein YdhY
   H2O + 2 an oxidized ferredoxin [iron-sulfur] cluster + a formylmethanofuran ⇌ 2 a reduced ferredoxin [iron-sulfur] cluster + a methanofuran + CO2 + H+  (cytosol)
   Genes: UTI89_C1866
Subsystem: methanogenesis from H2 and CO2

1. geranyltranstransferase
   geranyl diphosphate + isopentenyl diphosphate → (2E,6E)-farnesyl diphosphate + diphosphate  (cytosol)
   Genes: UTI89_C0444
2. isopentenyl-diphosphate delta-isomerase
   isopentenyl diphosphate ⇌ prenyl diphosphate  (cytosol)
   Genes: UTI89_C3274
Subsystem: all-trans-farnesol biosynthesis

1. geranyltranstransferase
   geranyl diphosphate + isopentenyl diphosphate → (2E,6E)-farnesyl diphosphate + diphosphate  (cytosol)
   Genes: UTI89_C0444
2. isopentenyl-diphosphate delta-isomerase
   isopentenyl diphosphate ⇌ prenyl diphosphate  (cytosol)
   Genes: UTI89_C3274
Subsystem: bisabolene biosynthesis (engineered)

1. geranyltranstransferase
   geranyl diphosphate + isopentenyl diphosphate → (2E,6E)-farnesyl diphosphate + diphosphate  (cytosol)
   Genes: UTI89_C0444
Subsystem: methyl phomopsenoate biosynthesis

1. geranyltranstransferase
   geranyl diphosphate + isopentenyl diphosphate → (2E,6E)-farnesyl diphosphate + diphosphate  (cytosol)
   Genes: UTI89_C0444
2. isopentenyl-diphosphate delta-isomerase
   isopentenyl diphosphate ⇌ prenyl diphosphate  (cytosol)
   Genes: UTI89_C3274
Subsystem: trans, trans-farnesyl diphosphate biosynthesis

1. geranyltranstransferase
   geranyl diphosphate + isopentenyl diphosphate → (2E,6E)-farnesyl diphosphate + diphosphate  (cytosol)
   Genes: UTI89_C0444
Subsystem: stellatic acid biosynthesis

1. hypothetical protein
   β-D-fructofuranose + ATP → H+ + β-D-fructofuranose 6-phosphate + ADP  (cytosol)
   Genes: (UTI89_C3698) or (UTI89_C3691)
Subsystem: sucrose degradation VII (sucrose 3-dehydrogenase)

1. hypothetical protein
   β-D-fructofuranose + ATP → H+ + β-D-fructofuranose 6-phosphate + ADP  (cytosol)
   Genes: (UTI89_C3698) or (UTI89_C3691)
Subsystem: sucrose degradation I (sucrose phosphotransferase)

1. hypothetical aldolase class II protein YgbL
   L-fuculose 1-phosphate → glycerone phosphate + (S)-lactaldehyde  (cytosol)
   Genes: (UTI89_C3171) or (UTI89_C3104)
2. aldehyde dehydrogenase A
   (S)-lactaldehyde + H2O + NAD+ → (S)-lactate + NADH + 2 H+  (cytosol)
   Genes: UTI89_C1637
Subsystem: lactate biosynthesis (archaea)

1. 4-aminobutyrate aminotransferase
   4-aminobutanoate + 2-oxoglutarate ⇌ succinate semialdehyde + L-glutamate  (cytosol)
   Genes: UTI89_C3017
Subsystem: nicotine degradation I (pyridine pathway)

1. 4-aminobutyrate aminotransferase
   4-aminobutanoate + 2-oxoglutarate ⇌ succinate semialdehyde + L-glutamate  (cytosol)
   Genes: UTI89_C3017
Subsystem: 4-aminobutanoate degradation II

1. 4-aminobutyrate aminotransferase
   4-aminobutanoate + 2-oxoglutarate ⇌ succinate semialdehyde + L-glutamate  (cytosol)
   Genes: UTI89_C3017
2. [NADP+] succinate-semialdehyde dehydrogenase
   succinate semialdehyde + NAD(P)+ + H2O → NAD(P)H + succinate + 2 H+  (cytosol)
   Genes: UTI89_C3016
Subsystem: 4-aminobutanoate degradation III

1. 4-aminobutyrate aminotransferase
   4-aminobutanoate + 2-oxoglutarate ⇌ succinate semialdehyde + L-glutamate  (cytosol)
   Genes: UTI89_C3017
Subsystem: 4-aminobutanoate degradation I

1. putative D-galactarate dehydratase
   galactarate → 5-dehydro-4-deoxy-D-glucarate + H2O  (cytosol)
   Genes: UTI89_C3559
Subsystem: D-galactarate degradation II

1. galactokinase
   α-D-galactopyranose + ATP ⇌ H+ + α-D-galactose 1-phosphate + ADP  (cytosol)
   Genes: (UTI89_C2317) or (UTI89_C0754)
2. UDP-galactose-4-epimerase
   UDP-α-D-glucose ⇌ UDP-α-D-galactose  (cytosol)
   Genes: UTI89_C0756
Subsystem: D-galactose detoxification

1. 5,10-methylene-tetrahydrofolate dehydrogenase; 5,10-methylene-tetrahydrofolate cyclohydrolase
   a 5,10-methenyltetrahydrofolate + H2O ⇌ an N10-formyltetrahydrofolate + H+  (cytosol)
   Genes: UTI89_C0559
2. phosphoribosylglycinamide formyltransferase
   N1-(5-phospho-β-D-ribosyl)glycinamide + an N10-formyltetrahydrofolate ⇌ a tetrahydrofolate + N2-formyl-N1-(5-phospho-β-D-ribosyl)glycinamide + H+  (cytosol)
   Genes: (UTI89_C2816) or (UTI89_C3815)
Subsystem: tetrahydrofolate salvage from 5,10-methenyltetrahydrofolate

1. subunit of GDP-mannose 4,6-dehydratase
   GDP-α-D-mannose → GDP-4-dehydro-α-D-rhamnose + H2O  (cytosol)
   Genes: UTI89_C2327
Subsystem: GDP-D-rhamnose biosynthesis

1. subunit of GDP-mannose 4,6-dehydratase
   GDP-α-D-mannose → GDP-4-dehydro-α-D-rhamnose + H2O  (cytosol)
   Genes: UTI89_C2327
Subsystem: GDP-6-deoxy-D-talose biosynthesis

1. subunit of GDP-mannose 4,6-dehydratase
   GDP-α-D-mannose → GDP-4-dehydro-α-D-rhamnose + H2O  (cytosol)
   Genes: UTI89_C2327
Subsystem: GDP-D-perosamine biosynthesis

1. subunit of GDP-mannose 4,6-dehydratase
   GDP-α-D-mannose → GDP-4-dehydro-α-D-rhamnose + H2O  (cytosol)
   Genes: UTI89_C2327
Subsystem: GDP-N-formyl-alpha-D-perosamine biosynthesis

1. subunit of GDP-mannose 4,6-dehydratase
   GDP-α-D-mannose → GDP-4-dehydro-α-D-rhamnose + H2O  (cytosol)
   Genes: UTI89_C2327
Subsystem: GDP-mycosamine biosynthesis

1. subunit of GDP-mannose 4,6-dehydratase
   GDP-α-D-mannose → GDP-4-dehydro-α-D-rhamnose + H2O  (cytosol)
   Genes: UTI89_C2327
Subsystem: PWY-8225

1. glycerate kinase 1
   D-glycerate + ATP → H+ + 2-phospho-D-glycerate + ADP  (cytosol)
   Genes: (UTI89_C0542) or (UTI89_C3555) or (UTI89_C5029)
Subsystem: 2-O-alpha-mannosyl-D-glycerate degradation

1. undecaprenyl-phosphate alpha-N-acetylglucosaminyl transferase
   UDP-N-acetyl-α-D-glucosamine + di-trans,octa-cis-undecaprenyl phosphate → α-D-GlcNAc-PP-Und + UMP  (cytosol)
   Genes: UTI89_C4340
Subsystem: Escherichia coli serotype O:127 O antigen biosynthesis

1. undecaprenyl-phosphate alpha-N-acetylglucosaminyl transferase
   UDP-N-acetyl-α-D-glucosamine + di-trans,octa-cis-undecaprenyl phosphate → α-D-GlcNAc-PP-Und + UMP  (cytosol)
   Genes: UTI89_C4340
Subsystem: Escherichia coli serotype O:128 O antigen biosynthesis

1. undecaprenyl-phosphate alpha-N-acetylglucosaminyl transferase
   UDP-N-acetyl-α-D-glucosamine + di-trans,octa-cis-undecaprenyl phosphate → α-D-GlcNAc-PP-Und + UMP  (cytosol)
   Genes: UTI89_C4340
Subsystem: Escherichia coli serotype O:149/Shigella boydii serotype O1 O antigen biosynthesis

1. undecaprenyl-phosphate alpha-N-acetylglucosaminyl transferase
   UDP-N-acetyl-α-D-glucosamine + di-trans,octa-cis-undecaprenyl phosphate → α-D-GlcNAc-PP-Und + UMP  (cytosol)
   Genes: UTI89_C4340
Subsystem: Escherichia coli serotype O:152 O antigen biosynthesis

1. undecaprenyl-phosphate alpha-N-acetylglucosaminyl transferase
   UDP-N-acetyl-α-D-glucosamine + di-trans,octa-cis-undecaprenyl phosphate → α-D-GlcNAc-PP-Und + UMP  (cytosol)
   Genes: UTI89_C4340
2. UDP-N-acetylglucosamine 2-epimerase
   UDP-N-acetyl-α-D-glucosamine ⇌ UDP-N-acetyl-α-D-mannosamine  (cytosol)
   Genes: UTI89_C4342
Subsystem: Escherichia coli serotype O:1B/Salmonella enterica serotype O:42 O antigen biosynthesis

1. undecaprenyl-phosphate alpha-N-acetylglucosaminyl transferase
   UDP-N-acetyl-α-D-glucosamine + di-trans,octa-cis-undecaprenyl phosphate → α-D-GlcNAc-PP-Und + UMP  (cytosol)
   Genes: UTI89_C4340
Subsystem: Escherichia coli serotype O:77/Salmonella enterica serotype O:6,14 O antigen biosynthesis

1. undecaprenyl-phosphate alpha-N-acetylglucosaminyl transferase
   UDP-N-acetyl-α-D-glucosamine + di-trans,octa-cis-undecaprenyl phosphate → α-D-GlcNAc-PP-Und + UMP  (cytosol)
   Genes: UTI89_C4340
Subsystem: Escherichia coli serotype O:86 O antigen biosynthesis

1. undecaprenyl-phosphate alpha-N-acetylglucosaminyl transferase
   UDP-N-acetyl-α-D-glucosamine + di-trans,octa-cis-undecaprenyl phosphate → α-D-GlcNAc-PP-Und + UMP  (cytosol)
   Genes: UTI89_C4340
Subsystem: Escherichia coli serotype O:71/Salmonella enterica serotype O:28ac O antigen biosynthesis

1. undecaprenyl-phosphate alpha-N-acetylglucosaminyl transferase
   UDP-N-acetyl-α-D-glucosamine + di-trans,octa-cis-undecaprenyl phosphate → α-D-GlcNAc-PP-Und + UMP  (cytosol)
   Genes: UTI89_C4340
Subsystem: Escherichia coli serotype O:55/Salmonella enterica serotype O:50 O antigen biosynthesis

1. undecaprenyl-phosphate alpha-N-acetylglucosaminyl transferase
   UDP-N-acetyl-α-D-glucosamine + di-trans,octa-cis-undecaprenyl phosphate → α-D-GlcNAc-PP-Und + UMP  (cytosol)
   Genes: UTI89_C4340
Subsystem: Salmonella enterica serotype O:6,7 O antigen biosynthesis

1. undecaprenyl-phosphate alpha-N-acetylglucosaminyl transferase
   UDP-N-acetyl-α-D-glucosamine + di-trans,octa-cis-undecaprenyl phosphate → α-D-GlcNAc-PP-Und + UMP  (cytosol)
   Genes: UTI89_C4340
Subsystem: Salmonella enterica serotype O:13 O antigen biosynthesis

1. undecaprenyl-phosphate alpha-N-acetylglucosaminyl transferase
   UDP-N-acetyl-α-D-glucosamine + di-trans,octa-cis-undecaprenyl phosphate → α-D-GlcNAc-PP-Und + UMP  (cytosol)
   Genes: UTI89_C4340
Subsystem: Escherichia coli serotype O:50 O antigen biosynthesis

1. undecaprenyl-phosphate alpha-N-acetylglucosaminyl transferase
   UDP-N-acetyl-α-D-glucosamine + di-trans,octa-cis-undecaprenyl phosphate → α-D-GlcNAc-PP-Und + UMP  (cytosol)
   Genes: UTI89_C4340
Subsystem: Escherichia coli serotype O:183/Shigella boydii serotype O:10 O antigen biosynthesis

1. undecaprenyl-phosphate alpha-N-acetylglucosaminyl transferase
   UDP-N-acetyl-α-D-glucosamine + di-trans,octa-cis-undecaprenyl phosphate → α-D-GlcNAc-PP-Und + UMP  (cytosol)
   Genes: UTI89_C4340
Subsystem: Escherichia coli serotype O:2 O antigen biosynthesis

1. undecaprenyl-phosphate alpha-N-acetylglucosaminyl transferase
   UDP-N-acetyl-α-D-glucosamine + di-trans,octa-cis-undecaprenyl phosphate → α-D-GlcNAc-PP-Und + UMP  (cytosol)
   Genes: UTI89_C4340
Subsystem: Escherichia coli serotype O:21/Salmonella enterica serotype O:38 O antigen biosynthesis

1. undecaprenyl-phosphate alpha-N-acetylglucosaminyl transferase
   UDP-N-acetyl-α-D-glucosamine + di-trans,octa-cis-undecaprenyl phosphate → α-D-GlcNAc-PP-Und + UMP  (cytosol)
   Genes: UTI89_C4340
2. UDP-N-acetylglucosamine 2-epimerase
   UDP-N-acetyl-α-D-glucosamine ⇌ UDP-N-acetyl-α-D-mannosamine  (cytosol)
   Genes: UTI89_C4342
Subsystem: poly(3-O-beta-D-glucopyranosyl-N-acetylgalactosamine 1-phosphate) wall teichoic acid biosynthesis

1. undecaprenyl-phosphate alpha-N-acetylglucosaminyl transferase
   UDP-N-acetyl-α-D-glucosamine + di-trans,octa-cis-undecaprenyl phosphate → α-D-GlcNAc-PP-Und + UMP  (cytosol)
   Genes: UTI89_C4340
Subsystem: Shigella boydii serotype 6 O antigen biosynthesis

1. undecaprenyl-phosphate alpha-N-acetylglucosaminyl transferase
   UDP-N-acetyl-α-D-glucosamine + di-trans,octa-cis-undecaprenyl phosphate → α-D-GlcNAc-PP-Und + UMP  (cytosol)
   Genes: UTI89_C4340
Subsystem: Escherichia coli serotype O:9a O antigen biosynthesis

1. undecaprenyl-phosphate alpha-N-acetylglucosaminyl transferase
   UDP-N-acetyl-α-D-glucosamine + di-trans,octa-cis-undecaprenyl phosphate → α-D-GlcNAc-PP-Und + UMP  (cytosol)
   Genes: UTI89_C4340
Subsystem: Escherichia coli serotype O:157/Salmonella enterica serotype O:30 O antigen biosynthesis

1. undecaprenyl-phosphate alpha-N-acetylglucosaminyl transferase
   UDP-N-acetyl-α-D-glucosamine + di-trans,octa-cis-undecaprenyl phosphate → α-D-GlcNAc-PP-Und + UMP  (cytosol)
   Genes: UTI89_C4340
Subsystem: Salmonella enterica serotype O:18 O antigen biosynthesis

1. undecaprenyl-phosphate alpha-N-acetylglucosaminyl transferase
   UDP-N-acetyl-α-D-glucosamine + di-trans,octa-cis-undecaprenyl phosphate → α-D-GlcNAc-PP-Und + UMP  (cytosol)
   Genes: UTI89_C4340
Subsystem: Escherichia coli serotype O:111/Salmonella enterica serotype O:35 O antigen biosynthesis

1. undecaprenyl-phosphate alpha-N-acetylglucosaminyl transferase
   UDP-N-acetyl-α-D-glucosamine + di-trans,octa-cis-undecaprenyl phosphate → α-D-GlcNAc-PP-Und + UMP  (cytosol)
   Genes: UTI89_C4340
2. UDP-N-acetylglucosamine 2-epimerase
   UDP-N-acetyl-α-D-glucosamine ⇌ UDP-N-acetyl-α-D-mannosamine  (cytosol)
   Genes: UTI89_C4342
Subsystem: Escherichia coli serotype O:85/Salmonella enterica serotype O:17 O antigen biosynthesis

1. undecaprenyl-phosphate alpha-N-acetylglucosaminyl transferase
   UDP-N-acetyl-α-D-glucosamine + di-trans,octa-cis-undecaprenyl phosphate → α-D-GlcNAc-PP-Und + UMP  (cytosol)
   Genes: UTI89_C4340
Subsystem: Salmonella enterica serotype O:39 O antigen biosynthesis

1. undecaprenyl-phosphate alpha-N-acetylglucosaminyl transferase
   UDP-N-acetyl-α-D-glucosamine + di-trans,octa-cis-undecaprenyl phosphate → α-D-GlcNAc-PP-Und + UMP  (cytosol)
   Genes: UTI89_C4340
Subsystem: Escherichia coli serotype O:15 O antigen biosynthesis

1. undecaprenyl-phosphate alpha-N-acetylglucosaminyl transferase
   UDP-N-acetyl-α-D-glucosamine + di-trans,octa-cis-undecaprenyl phosphate → α-D-GlcNAc-PP-Und + UMP  (cytosol)
   Genes: UTI89_C4340
Subsystem: Escherichia coli serotype O:107 O antigen biosynthesis

1. undecaprenyl-phosphate alpha-N-acetylglucosaminyl transferase
   UDP-N-acetyl-α-D-glucosamine + di-trans,octa-cis-undecaprenyl phosphate → α-D-GlcNAc-PP-Und + UMP  (cytosol)
   Genes: UTI89_C4340
Subsystem: Escherichia coli serotype O:56 O antigen biosynthesis

1. undecaprenyl-phosphate alpha-N-acetylglucosaminyl transferase
   UDP-N-acetyl-α-D-glucosamine + di-trans,octa-cis-undecaprenyl phosphate → α-D-GlcNAc-PP-Und + UMP  (cytosol)
   Genes: UTI89_C4340
Subsystem: Escherichia coli serotype O:8 O antigen biosynthesis

1. undecaprenyl-phosphate alpha-N-acetylglucosaminyl transferase
   UDP-N-acetyl-α-D-glucosamine + di-trans,octa-cis-undecaprenyl phosphate → α-D-GlcNAc-PP-Und + UMP  (cytosol)
   Genes: UTI89_C4340
Subsystem: Escherichia coli serotype O:117 O antigen biosynthesis

1. undecaprenyl-phosphate alpha-N-acetylglucosaminyl transferase
   UDP-N-acetyl-α-D-glucosamine + di-trans,octa-cis-undecaprenyl phosphate → α-D-GlcNAc-PP-Und + UMP  (cytosol)
   Genes: UTI89_C4340
Subsystem: Escherichia coli serotype O:169 O antigen biosynthesis

1. undecaprenyl-phosphate alpha-N-acetylglucosaminyl transferase
   UDP-N-acetyl-α-D-glucosamine + di-trans,octa-cis-undecaprenyl phosphate → α-D-GlcNAc-PP-Und + UMP  (cytosol)
   Genes: UTI89_C4340
Subsystem: Escherichia coli serotype O:49 O antigen biosynthesis

1. undecaprenyl-phosphate alpha-N-acetylglucosaminyl transferase
   UDP-N-acetyl-α-D-glucosamine + di-trans,octa-cis-undecaprenyl phosphate → α-D-GlcNAc-PP-Und + UMP  (cytosol)
   Genes: UTI89_C4340
Subsystem: Escherichia coli serotype O:9 O antigen biosynthesis

1. undecaprenyl-phosphate alpha-N-acetylglucosaminyl transferase
   UDP-N-acetyl-α-D-glucosamine + di-trans,octa-cis-undecaprenyl phosphate → α-D-GlcNAc-PP-Und + UMP  (cytosol)
   Genes: UTI89_C4340
Subsystem: Escherichia coli serotype O:7 O antigen biosynthesis

1. undecaprenyl-phosphate alpha-N-acetylglucosaminyl transferase
   UDP-N-acetyl-α-D-glucosamine + di-trans,octa-cis-undecaprenyl phosphate → α-D-GlcNAc-PP-Und + UMP  (cytosol)
   Genes: UTI89_C4340
Subsystem: Escherichia coli serotype O:104 O antigen biosynthesis

1. undecaprenyl-phosphate alpha-N-acetylglucosaminyl transferase
   UDP-N-acetyl-α-D-glucosamine + di-trans,octa-cis-undecaprenyl phosphate → α-D-GlcNAc-PP-Und + UMP  (cytosol)
   Genes: UTI89_C4340
Subsystem: Escherichia coli serotype O:177 O antigen biosynthesis

1. undecaprenyl-phosphate alpha-N-acetylglucosaminyl transferase
   UDP-N-acetyl-α-D-glucosamine + di-trans,octa-cis-undecaprenyl phosphate → α-D-GlcNAc-PP-Und + UMP  (cytosol)
   Genes: UTI89_C4340
Subsystem: Escherichia coli serotype O:52 O antigen biosynthesis

1. undecaprenyl-phosphate alpha-N-acetylglucosaminyl transferase
   UDP-N-acetyl-α-D-glucosamine + di-trans,octa-cis-undecaprenyl phosphate → α-D-GlcNAc-PP-Und + UMP  (cytosol)
   Genes: UTI89_C4340
Subsystem: Escherichia coli serotype O:51/Salmonella enterica serotype O:57 O antigen biosynthesis

1. undecaprenyl-phosphate alpha-N-acetylglucosaminyl transferase
   UDP-N-acetyl-α-D-glucosamine + di-trans,octa-cis-undecaprenyl phosphate → α-D-GlcNAc-PP-Und + UMP  (cytosol)
   Genes: UTI89_C4340
2. UDP-N-acetylglucosamine 2-epimerase
   UDP-N-acetyl-α-D-glucosamine ⇌ UDP-N-acetyl-α-D-mannosamine  (cytosol)
   Genes: UTI89_C4342
Subsystem: Salmonella enterica serotype O:54 O antigen biosynthesis

1. glucose-6-phosphate dehydrogenase
   D-glucopyranose 6-phosphate + NADP+ → 6-phospho D-glucono-1,5-lactone + NADPH + H+  (cytosol)
   Genes: UTI89_C2055
2. 6-phosphogluconate dehydrogenase, decarboxylating
   D-gluconate 6-phosphate + NADP+ → D-ribulose 5-phosphate + CO2 + NADPH  (cytosol)
   Genes: UTI89_C2302
Subsystem: pentose phosphate pathway (oxidative branch) I

1. glucose-6-phosphate dehydrogenase
   D-glucopyranose 6-phosphate + NADP+ → 6-phospho D-glucono-1,5-lactone + NADPH + H+  (cytosol)
   Genes: UTI89_C2055
Subsystem: superpathway of glycolysis and the Entner-Doudoroff pathway

1. putative UTP--glucose-1-phosphate uridylyltransferase
   α-D-glucopyranose 1-phosphate + H+ + UTP ⇌ UDP-α-D-glucose + diphosphate  (cytosol)
   Genes: (UTI89_C1432) or (UTI89_C2314)
2. phosphoglucomutase
   α-D-glucopyranose 1-phosphate ⇌ D-glucopyranose 6-phosphate  (cytosol)
   Genes: UTI89_C0693
Subsystem: UDP-alpha-D-glucose biosynthesis I

1. glucarate dehydratase
   D-glucarate → H2O + 5-dehydro-4-deoxy-D-glucarate  (cytosol)
   Genes: (UTI89_C3157) or (UTI89_C3158)
Subsystem: D-glucarate degradation II

1. trehalose-6-phosphate hydrolase
   α,α-trehalose 6-phosphate + H2O → D-glucopyranose 6-phosphate + D-glucopyranose  (cytosol)
   Genes: UTI89_C4843
2. glucokinase
   D-glucopyranose + ATP → D-glucopyranose 6-phosphate + ADP + H+  (cytosol)
   Genes: (UTI89_C1247) or (UTI89_C3652) or (UTI89_C1393) or (UTI89_C1781) or (UTI89_C2720) or (UTI89_C1392) or (UTI89_C0670)
Subsystem: trehalose degradation I (low osmolarity)

1. glucokinase
   D-glucopyranose + ATP → D-glucopyranose 6-phosphate + ADP + H+  (cytosol)
   Genes: (UTI89_C1247) or (UTI89_C3652) or (UTI89_C1393) or (UTI89_C1781) or (UTI89_C2720) or (UTI89_C1392) or (UTI89_C0670)
2. phosphoglucomutase
   α-D-glucopyranose 1-phosphate ⇌ D-glucopyranose 6-phosphate  (cytosol)
   Genes: UTI89_C0693
Subsystem: trehalose degradation V

1. glucokinase
   D-glucopyranose + ATP → D-glucopyranose 6-phosphate + ADP + H+  (cytosol)
   Genes: (UTI89_C1247) or (UTI89_C3652) or (UTI89_C1393) or (UTI89_C1781) or (UTI89_C2720) or (UTI89_C1392) or (UTI89_C0670)
2. probable cytoplasmic trehalase
   α,α-trehalose + H2O → β-D-glucopyranose + α-D-glucopyranose  (cytosol)
   Genes: (UTI89_C4051) or (UTI89_C1389)
Subsystem: trehalose degradation II (cytosolic)

1. glucokinase
   D-glucopyranose + ATP → D-glucopyranose 6-phosphate + ADP + H+  (cytosol)
   Genes: (UTI89_C1247) or (UTI89_C3652) or (UTI89_C1393) or (UTI89_C1781) or (UTI89_C2720) or (UTI89_C1392) or (UTI89_C0670)
2. phosphoglucomutase
   α-D-glucopyranose 1-phosphate ⇌ D-glucopyranose 6-phosphate  (cytosol)
   Genes: UTI89_C0693
Subsystem: GDP-glucose biosynthesis

1. thermosensitive gluconokinase
   ATP + D-gluconate → H+ + D-gluconate 6-phosphate + ADP  (cytosol)
   Genes: (UTI89_C4875) or (UTI89_C4003) or (UTI89_C3945)
Subsystem: D-gluconate degradation

1. D-Glucono-1,5-lactone lactonohydrolase
   D-glucono-1,5-lactone + H2O → H+ + D-gluconate  (cytosol)
2. thermosensitive gluconokinase
   ATP + D-gluconate → H+ + D-gluconate 6-phosphate + ADP  (cytosol)
   Genes: (UTI89_C4875) or (UTI89_C4003) or (UTI89_C3945)
Subsystem: sorbitol biosynthesis II

1. D-Glucono-1,5-lactone lactonohydrolase
   D-glucono-1,5-lactone + H2O → H+ + D-gluconate  (cytosol)
2. glucose dehydrogenase
   a ubiquinone [cytosol] + D-glucopyranose [extracellular] → an ubiquinol [cytosol] + D-glucono-1,5-lactone [extracellular]
   Genes: UTI89_C0137
Subsystem: glucose degradation (oxidative)

1. glucosamine-6-phosphate deaminase
   α-D-glucosamine 6-phosphate + H2O ⇌ β-D-fructofuranose 6-phosphate + ammonium  (cytosol)
   Genes: (UTI89_C0672) or (UTI89_C4269)
2. N-acetylglucosamine-6-phosphate deacetylase
   N-acetyl-D-glucosamine 6-phosphate + H2O → D-glucosamine 6-phosphate + acetate  (cytosol)
   Genes: (UTI89_C3566) or (UTI89_C0671)
Subsystem: chitin derivatives degradation

1. glucosamine-6-phosphate deaminase
   α-D-glucosamine 6-phosphate + H2O ⇌ β-D-fructofuranose 6-phosphate + ammonium  (cytosol)
   Genes: (UTI89_C0672) or (UTI89_C4269)
2. N-acetylglucosamine-6-phosphate deacetylase
   N-acetyl-D-glucosamine 6-phosphate + H2O → D-glucosamine 6-phosphate + acetate  (cytosol)
   Genes: (UTI89_C3566) or (UTI89_C0671)
Subsystem: N-acetylglucosamine degradation I

1. NADP-specific glutamate dehydrogenase
   NAD(P)+ + H2O + L-glutamate ⇌ NAD(P)H + 2-oxoglutarate + ammonium + H+  (cytosol)
   Genes: (UTI89_C1957) or (UTI89_C0015)
Subsystem: L-glutamate degradation X

1. NADP-specific glutamate dehydrogenase
   NAD(P)+ + H2O + L-glutamate ⇌ NAD(P)H + 2-oxoglutarate + ammonium + H+  (cytosol)
   Genes: (UTI89_C1957) or (UTI89_C0015)
Subsystem: L-glutamate biosynthesis II

1. putative glutamate dehydrogenase
   L-glutamate + NAD+ + H2O ⇌ 2-oxoglutarate + ammonium + NADH + H+  (cytosol)
   Genes: UTI89_C0015
Subsystem: ethene biosynthesis IV (engineered)

1. putative glutamate dehydrogenase
   L-glutamate + NAD+ + H2O ⇌ 2-oxoglutarate + ammonium + NADH + H+  (cytosol)
   Genes: UTI89_C0015
2. acetate CoA-transferase
   butanoyl-CoA + acetate ⇌ butanoate + acetyl-CoA  (cytosol)
   Genes: (UTI89_C1886) or (UTI89_C2504) or (UTI89_C4623) or (UTI89_C2503)
Subsystem: L-glutamate degradation XI (reductive Stickland reaction)

1. putative glutamate dehydrogenase
   L-glutamate + NAD+ + H2O ⇌ 2-oxoglutarate + ammonium + NADH + H+  (cytosol)
   Genes: UTI89_C0015
Subsystem: L-glutamate degradation I

1. hypothetical oxidoreductase YeiT
   H+ + L-glutamine + 2-oxoglutarate + NADPH → NADP+ + 2 L-glutamate  (cytosol)
   Genes: (UTI89_C3649) or (UTI89_C2419) or (UTI89_C3271) or (UTI89_C2794) or (UTI89_C3650)
Subsystem: L-glutamine degradation II

1. hypothetical oxidoreductase YeiT
   L-glutamine + H2O → L-glutamate + ammonium  (cytosol)
   Genes: (UTI89_C2825) or (UTI89_C3649) or (UTI89_C0037) or (UTI89_C0668) or (UTI89_C2298) or (UTI89_C1743) or (UTI89_C0516) or (UTI89_C2296) or (UTI89_C2419) or (UTI89_C2794) or (UTI89_C3271) or (UTI89_C0036) or (UTI89_C3650) or (UTI89_C3149)
Subsystem: glutaminyl-tRNAgln biosynthesis via transamidation

1. hypothetical oxidoreductase YeiT
   L-glutamine + H2O → L-glutamate + ammonium  (cytosol)
   Genes: (UTI89_C2825) or (UTI89_C3649) or (UTI89_C0037) or (UTI89_C0668) or (UTI89_C2298) or (UTI89_C1743) or (UTI89_C0516) or (UTI89_C2296) or (UTI89_C2419) or (UTI89_C2794) or (UTI89_C3271) or (UTI89_C0036) or (UTI89_C3650) or (UTI89_C3149)
2. hypothetical oxidoreductase YeiT
   NADP+ + L-glutamate + H2O ⇌ H+ + ammonium + 2-oxoglutarate + NADPH  (cytosol)
   Genes: (UTI89_C3649) or (UTI89_C2419) or (UTI89_C0015) or (UTI89_C3271) or (UTI89_C2794) or (UTI89_C1957) or (UTI89_C3650)
Subsystem: L-glutamate biosynthesis I

1. hypothetical oxidoreductase YeiT
   L-glutamine + H2O → L-glutamate + ammonium  (cytosol)
   Genes: (UTI89_C2825) or (UTI89_C3649) or (UTI89_C0037) or (UTI89_C0668) or (UTI89_C2298) or (UTI89_C1743) or (UTI89_C0516) or (UTI89_C2296) or (UTI89_C2419) or (UTI89_C2794) or (UTI89_C3271) or (UTI89_C0036) or (UTI89_C3650) or (UTI89_C3149)
Subsystem: L-asparagine biosynthesis III (tRNA-dependent)

1. hypothetical oxidoreductase YeiT
   L-glutamine + H2O → L-glutamate + ammonium  (cytosol)
   Genes: (UTI89_C2825) or (UTI89_C3649) or (UTI89_C0037) or (UTI89_C0668) or (UTI89_C2298) or (UTI89_C1743) or (UTI89_C0516) or (UTI89_C2296) or (UTI89_C2419) or (UTI89_C2794) or (UTI89_C3271) or (UTI89_C0036) or (UTI89_C3650) or (UTI89_C3149)
Subsystem: L-glutamine degradation I

1. glutamine synthetase
   ammonium + L-glutamate + ATP → H+ + L-glutamine + ADP + phosphate  (cytosol)
   Genes: UTI89_C4459
Subsystem: ammonia assimilation cycle I

1. glutamine synthetase
   ammonium + L-glutamate + ATP → H+ + L-glutamine + ADP + phosphate  (cytosol)
   Genes: UTI89_C4459
Subsystem: ammonia assimilation cycle II

1. glutamine synthetase
   ammonium + L-glutamate + ATP → H+ + L-glutamine + ADP + phosphate  (cytosol)
   Genes: UTI89_C4459
Subsystem: L-glutamine biosynthesis I

1. vitamin B12 transport
   2 glutathione + hydrogen peroxide → glutathione disulfide + 2 H2O  (cytosol)
   Genes: UTI89_C1903
2. glutathione reductase
   glutathione disulfide + NADPH + H+ → 2 glutathione + NADP+  (cytosol)
   Genes: UTI89_C4019
Subsystem: glutathione-peroxide redox reactions

1. gamma-glutamate-cysteine ligase
   L-glutamate + ATP + L-cysteine → γ-L-glutamyl-L-cysteine + ADP + phosphate + H+  (cytosol)
   Genes: UTI89_C3050
2. glutathione synthetase
   ATP + glycine + γ-L-glutamyl-L-cysteine → glutathione + ADP + phosphate + H+  (cytosol)
   Genes: UTI89_C3336
Subsystem: glutathione biosynthesis

1. gamma-glutamate-cysteine ligase
   L-glutamate + ATP + L-cysteine → γ-L-glutamyl-L-cysteine + ADP + phosphate + H+  (cytosol)
   Genes: UTI89_C3050
Subsystem: ergothioneine biosynthesis I (bacteria)

1. gamma-glutamate-cysteine ligase
   L-glutamate + ATP + L-cysteine → γ-L-glutamyl-L-cysteine + ADP + phosphate + H+  (cytosol)
   Genes: UTI89_C3050
Subsystem: homoglutathione biosynthesis

1. glutamate decarboxylase alpha
   H+ + L-glutamate → CO2 + 4-aminobutanoate  (cytosol)
   Genes: (UTI89_C4049) or (UTI89_C1707)
Subsystem: L-glutamate degradation IX (via 4-aminobutanoate)

1. hypothetical oxidoreductase YeiT
   NADP+ + L-glutamate + H2O ⇌ H+ + ammonium + 2-oxoglutarate + NADPH  (cytosol)
   Genes: (UTI89_C3649) or (UTI89_C2419) or (UTI89_C0015) or (UTI89_C3271) or (UTI89_C2794) or (UTI89_C1957) or (UTI89_C3650)
Subsystem: L-glutamate biosynthesis III

1. glycerol dehydrogenase CgrD
   glycerol + NAD+ ⇌ H+ + dihydroxyacetone + NADH  (cytosol)
   Genes: (UTI89_C4536) or (UTI89_C5025)
Subsystem: glycerol degradation V

1. glycerol dehydrogenase CgrD
   glycerol + NAD+ ⇌ H+ + dihydroxyacetone + NADH  (cytosol)
   Genes: (UTI89_C4536) or (UTI89_C5025)
2. putative DHA kinase PgdK
   dihydroxyacetone + ATP → H+ + glycerone phosphate + ADP  (cytosol)
   Genes: (UTI89_C5024) or (UTI89_C5023)
Subsystem: glycerol degradation II

1. glycerol kinase
   glycerol + ATP ⇌ H+ + sn-glycerol 3-phosphate + ADP  (cytosol)
   Genes: UTI89_C4510
2. anaerobic glycerol-3-phosphate dehydrogenase
   an electron-transfer quinone + sn-glycerol 3-phosphate → an electron-transfer quinol + glycerone phosphate  (cytosol)
   Genes: (UTI89_C2523) or (UTI89_C2522) or (UTI89_C2521) or (UTI89_C3926)
Subsystem: glycerol degradation I

1. lactaldehyde reductase
   ethylene glycol + NAD+ ⇌ glycolaldehyde + NADH + H+  (cytosol)
   Genes: UTI89_C3170
Subsystem: ethylene glycol degradation

1. glycolate oxidase subunit D
   an oxidized unknown electron carrier + glycolate → a reduced unknown two electron carrier + glyoxylate  (cytosol)
   Genes: UTI89_C3394
2. malate synthase G
   glyoxylate + acetyl-CoA + H2O → H+ + (S)-malate + coenzyme A  (cytosol)
   Genes: (UTI89_C4573) or (UTI89_C3392)
Subsystem: glycolate and glyoxylate degradation II

1. glycolate oxidase subunit D
   an oxidized unknown electron carrier + glycolate → a reduced unknown two electron carrier + glyoxylate  (cytosol)
   Genes: UTI89_C3394
Subsystem: glycolate and glyoxylate degradation III

1. glycerophosphodiester phosphodiesterase, periplasmic
   a glycerophosphodiester + H2O → an alcohol + sn-glycerol 3-phosphate + H+  (cytosol)
   Genes: (UTI89_C3956) or (UTI89_C2519)
2. anaerobic glycerol-3-phosphate dehydrogenase
   an electron-transfer quinone + sn-glycerol 3-phosphate → an electron-transfer quinol + glycerone phosphate  (cytosol)
   Genes: (UTI89_C2523) or (UTI89_C2522) or (UTI89_C2521) or (UTI89_C3926)
Subsystem: glycerophosphodiester degradation

1. serine hydroxymethyltransferase
   L-serine + a tetrahydrofolate ⇌ a 5,10-methylenetetrahydrofolate + glycine + H2O  (cytosol)
   Genes: UTI89_C2870
Subsystem: glycine betaine degradation II (mammalian)

1. serine hydroxymethyltransferase
   L-serine + a tetrahydrofolate ⇌ a 5,10-methylenetetrahydrofolate + glycine + H2O  (cytosol)
   Genes: UTI89_C2870
Subsystem: glycine biosynthesis I

1. putative lactoylglutathione lyase
   (R)-S-lactoylglutathione ⇌ glutathione + methylglyoxal  (cytosol)
   Genes: (UTI89_C0202) or (UTI89_C1842)
2. probable hydroxyacylglutathione hydrolase
   (R)-S-lactoylglutathione + H2O → H+ + glutathione + (R)-lactate  (cytosol)
   Genes: (UTI89_C0999) or (UTI89_C0231)
Subsystem: methylglyoxal degradation I

1. glutathionylspermidine synthase
   spermidine + glutathione + ATP → H+ + glutathionylspermidine + ADP + phosphate  (cytosol)
   Genes: UTI89_C3410
Subsystem: glutathionylspermidine biosynthesis

1. FolE subunit of GTP cyclohydrolase I
   GTP + H2O → H+ + formate + 7,8-dihydroneopterin 3'-triphosphate  (cytosol)
   Genes: (UTI89_C3164) or (UTI89_C2427)
2. 2-amino-4-hydroxy-6- hydroxymethyldihydropteridine pyrophosphokinase
   6-(hydroxymethyl)-7,8-dihydropterin + ATP → H+ + (7,8-dihydropterin-6-yl)methyl diphosphate + AMP  (cytosol)
   Genes: UTI89_C0156
Subsystem: 6-hydroxymethyl-dihydropterin diphosphate biosynthesis IV (Plasmodium)

1. FolE subunit of GTP cyclohydrolase I
   GTP + H2O → H+ + formate + 7,8-dihydroneopterin 3'-triphosphate  (cytosol)
   Genes: (UTI89_C3164) or (UTI89_C2427)
Subsystem: preQ0 biosynthesis

1. FolE subunit of GTP cyclohydrolase I
   GTP + H2O → H+ + formate + 7,8-dihydroneopterin 3'-triphosphate  (cytosol)
   Genes: (UTI89_C3164) or (UTI89_C2427)
2. D-erythro-7,8-dihydroneopterin triphosphate epimerase
   7,8-dihydroneopterin 3'-triphosphate ⇌ 7,8-dihydromonapterin triphosphate  (cytosol)
   Genes: UTI89_C2587
Subsystem: tetrahydromonapterin biosynthesis

1. inosine-guanosine kinase
   guanosine + ATP → H+ + GMP + ADP  (cytosol)
   Genes: UTI89_C0505
Subsystem: guanine and guanosine salvage III

1. purine nucleoside phosphorylase
   guanosine + phosphate ⇌ guanine + α-D-ribose-1-phosphate  (cytosol)
   Genes: UTI89_C5155
2. xanthine-guanine phosphoribosyltransferase
   guanine + 5-phospho-α-D-ribose 1-diphosphate → GMP + diphosphate  (cytosol)
   Genes: (UTI89_C0278) or (UTI89_C0138)
Subsystem: guanine and guanosine salvage

1. guanosine hydrolase
   guanosine + H2O → D-ribofuranose + guanine  (cytosol)
   Genes: (UTI89_C0032) or (UTI89_C2436)
2. xanthine-guanine phosphoribosyltransferase
   guanine + 5-phospho-α-D-ribose 1-diphosphate → GMP + diphosphate  (cytosol)
   Genes: (UTI89_C0278) or (UTI89_C0138)
Subsystem: guanine and guanosine salvage II

1. dihydroneopterin aldolase
   D-erythro-7,8-dihydroneopterin → 6-(hydroxymethyl)-7,8-dihydropterin + glycolaldehyde  (cytosol)
   Genes: UTI89_C3494
2. 2-amino-4-hydroxy-6- hydroxymethyldihydropteridine pyrophosphokinase
   6-[1-hydroxyethyl]-7-methyl-7,8-dihydropterin + ATP → [1-(2-amino-7-methyl-4-oxo-7,8-dihydro-3H-pteridin-6-yl)]ethyl diphosphate + AMP + H+  (cytosol)
   Genes: UTI89_C0156
Subsystem: tetrahydromethanopterin biosynthesis

1. dihydroneopterin aldolase
   D-erythro-7,8-dihydroneopterin → 6-(hydroxymethyl)-7,8-dihydropterin + glycolaldehyde  (cytosol)
   Genes: UTI89_C3494
2. 2-amino-4-hydroxy-6- hydroxymethyldihydropteridine pyrophosphokinase
   6-(hydroxymethyl)-7,8-dihydropterin + ATP → H+ + (7,8-dihydropterin-6-yl)methyl diphosphate + AMP  (cytosol)
   Genes: UTI89_C0156
Subsystem: 6-hydroxymethyl-dihydropterin diphosphate biosynthesis II (Methanocaldococcus)

1. 2-amino-4-hydroxy-6- hydroxymethyldihydropteridine pyrophosphokinase
   6-(hydroxymethyl)-7,8-dihydropterin + ATP → H+ + (7,8-dihydropterin-6-yl)methyl diphosphate + AMP  (cytosol)
   Genes: UTI89_C0156
Subsystem: 6-hydroxymethyl-dihydropterin diphosphate biosynthesis V (Pyrococcus)

1. holo-[acyl-carrier protein] synthase
   all apo-acyl carrier proteins + coenzyme A → adenosine 3',5'-bisphosphate + all holo-acyl carrier proteins + H+  (cytosol)
   Genes: (UTI89_C2884) or (UTI89_C3991)
Subsystem: acyl carrier protein activation

1. 5-methyltetrahydropteroyltriglutamate-- homocysteine methyltransferase
   5-methyltetrahydropteroyl tri-L-glutamate + L-homocysteine → tetrahydropteroyl tri-L-glutamate + L-methionine  (cytosol)
   Genes: UTI89_C4393
2. S-adenosylmethionine synthetase
   ATP + H2O + L-methionine → S-adenosyl-L-methionine + phosphate + diphosphate  (cytosol)
   Genes: UTI89_C3331
Subsystem: S-adenosyl-L-methionine cycle II

1. 5-methyltetrahydropteroyltriglutamate-- homocysteine methyltransferase
   5-methyltetrahydropteroyl tri-L-glutamate + L-homocysteine → tetrahydropteroyl tri-L-glutamate + L-methionine  (cytosol)
   Genes: UTI89_C4393
2. regulator for metE and MetH
   L-homocysteine + a 5-methyltetrahydrofolate → L-methionine + a tetrahydrofolate  (cytosol)
   Genes: (UTI89_C4577) or (UTI89_C4392)
Subsystem: L-methionine biosynthesis III

1. regulator for metE and MetH
   L-homocysteine + a 5-methyltetrahydrofolate → L-methionine + a tetrahydrofolate  (cytosol)
   Genes: (UTI89_C4577) or (UTI89_C4392)
Subsystem: L-methionine salvage from L-homocysteine